Transport, ABC system in an organism or community that the file does not name
Subsystem of LC1_DRAFT (liandut/iAL1080_ModelQCer), a genome-scale metabolic model of an organism or community that the file does not name. It holds 23 reactions and 25 genes.
The model file names no subsystems; reactions are grouped by the subsystem or pathway that their identifiers have in BiGG, VMH, KEGG or MetaCyc, so a group may be only a fragment of its pathway.

1. GABA transport via ABC system  periplasm
   4-Aminobutanoate [periplasm] + ATP [cytosol] + H2O [cytosol] => 4-Aminobutanoate [cytosol] + ADP [cytosol] + H+ [cytosol] + Phosphate [cytosol]
   Genes: EHJ94855_1 and EHJ94856_1 and EHJ94857_1 and EHJ94858_1

2. L Alaninylglutamate  LalaLglu  transport via ABC system  periplasm
   L-alanine-L-glutamate [periplasm] + ATP [cytosol] + H2O [cytosol] => L-alanine-L-glutamate [cytosol] + ADP [cytosol] + H+ [cytosol] + Phosphate [cytosol]
   Genes: (EHJ92037_1 and EHJ92038_1 and EHJ93627_1 and EHJ93628_1) or (EHJ92037_1 and EHJ92038_1 and EHJ93626_1 and EHJ93627_1 and EHJ93628_1)

3. L Alaninylhistidine  Ala His  transport via ABC system  periplasm
   L alaninylhistidine [periplasm] + ATP [cytosol] + H2O [cytosol] => ADP [cytosol] + L alaninylhistidine [cytosol] + H+ [cytosol] + Phosphate [cytosol]
   Genes: (EHJ92037_1 and EHJ92038_1 and EHJ93627_1 and EHJ93628_1) or (EHJ92037_1 and EHJ92038_1 and EHJ93626_1 and EHJ93627_1 and EHJ93628_1)

4. L Alaninylleucine  Ala Leu  transport via ABC system  periplasm
   L alaninylleucine [periplasm] + ATP [cytosol] + H2O [cytosol] => ADP [cytosol] + L alaninylleucine [cytosol] + H+ [cytosol] + Phosphate [cytosol]
   Genes: (EHJ92037_1 and EHJ92038_1 and EHJ93627_1 and EHJ93628_1) or (EHJ92037_1 and EHJ92038_1 and EHJ93626_1 and EHJ93627_1 and EHJ93628_1)

5. L Alaninylthreonine  Ala thr  transport via ABC system  periplasm
   L alaninylthreonine [periplasm] + ATP [cytosol] + H2O [cytosol] => ADP [cytosol] + L alaninylthreonine [cytosol] + H+ [cytosol] + Phosphate [cytosol]
   Genes: (EHJ92037_1 and EHJ92038_1 and EHJ93627_1 and EHJ93628_1) or (EHJ92037_1 and EHJ92038_1 and EHJ93626_1 and EHJ93627_1 and EHJ93628_1)

6. L Alaninyltryptophan  Ala Trp  transport via ABC system  periplasm
   L alaninyltryptophan [periplasm] + ATP [cytosol] + H2O [cytosol] => ADP [cytosol] + L alaninyltryptophan [cytosol] + H+ [cytosol] + Phosphate [cytosol]
   Genes: (EHJ92037_1 and EHJ92038_1 and EHJ93627_1 and EHJ93628_1) or (EHJ92037_1 and EHJ92038_1 and EHJ93626_1 and EHJ93627_1 and EHJ93628_1)

7. Carnosine transport via ABC system  periplasm
   ATP [cytosol] + L-Carnosine [periplasm] + H2O [cytosol] => ADP [cytosol] + L-Carnosine [cytosol] + H+ [cytosol] + Phosphate [cytosol]
   Genes: (EHJ92037_1 and EHJ92038_1 and EHJ93627_1 and EHJ93628_1) or (EHJ92037_1 and EHJ92038_1 and EHJ93626_1 and EHJ93627_1 and EHJ93628_1)

8. L ectoine transport via ABC system  periplasm
   ATP [cytosol] + L Ectoine [periplasm] + H2O [cytosol] => ADP [cytosol] + L Ectoine [cytosol] + H+ [cytosol] + Phosphate [cytosol]

9. L Glycinylglutamine  Gly Gln  transport via ABC system  periplasm
   ATP [cytosol] + L glycinylglutamine [periplasm] + H2O [cytosol] => ADP [cytosol] + L glycinylglutamine [cytosol] + H+ [cytosol] + Phosphate [cytosol]
   Genes: (EHJ92037_1 and EHJ92038_1 and EHJ93627_1 and EHJ93628_1) or (EHJ92037_1 and EHJ92038_1 and EHJ93626_1 and EHJ93627_1 and EHJ93628_1)

10. L Glycinylglutamate  Gly Glu  transport via ABC system  periplasm
   ATP [cytosol] + L glycinylglutamate [periplasm] + H2O [cytosol] => ADP [cytosol] + L glycinylglutamate [cytosol] + H+ [cytosol] + Phosphate [cytosol]
   Genes: (EHJ92037_1 and EHJ92038_1 and EHJ93627_1 and EHJ93628_1) or (EHJ92037_1 and EHJ92038_1 and EHJ93626_1 and EHJ93627_1 and EHJ93628_1)

11. L Glycinilglycine  Gly Gly  transport via ABC system  periplasm
   ATP [cytosol] + Glycylglycine [periplasm] + H2O [cytosol] => ADP [cytosol] + Glycylglycine [cytosol] + H+ [cytosol] + Phosphate [cytosol]
   Genes: (EHJ92037_1 and EHJ92038_1 and EHJ93627_1 and EHJ93628_1) or (EHJ92037_1 and EHJ92038_1 and EHJ93626_1 and EHJ93627_1 and EHJ93628_1)

12. L Glycinylmethionine  Gly Met  transport via ABC system  periplasm
   ATP [cytosol] + L Glycinylmethionine [periplasm] + H2O [cytosol] => ADP [cytosol] + L Glycinylmethionine [cytosol] + H+ [cytosol] + Phosphate [cytosol]
   Genes: (EHJ92037_1 and EHJ92038_1 and EHJ93627_1 and EHJ93628_1) or (EHJ92037_1 and EHJ92038_1 and EHJ93626_1 and EHJ93627_1 and EHJ93628_1)

13. L Glycinilphenylalanin  Gly Phe  transport via ABC system  periplasm
   ATP [cytosol] + Glycylphenylalanine [periplasm] + H2O [cytosol] => ADP [cytosol] + Glycylphenylalanine [cytosol] + H+ [cytosol] + Phosphate [cytosol]
   Genes: (EHJ92037_1 and EHJ92038_1 and EHJ93627_1 and EHJ93628_1) or (EHJ92037_1 and EHJ92038_1 and EHJ93626_1 and EHJ93627_1 and EHJ93628_1)

14. L Glycinylserine  Gly Ser  transport via ABC system  periplasm
   ATP [cytosol] + L glycinylserine [periplasm] + H2O [cytosol] => ADP [cytosol] + L glycinylserine [cytosol] + H+ [cytosol] + Phosphate [cytosol]
   Genes: (EHJ92037_1 and EHJ92038_1 and EHJ93627_1 and EHJ93628_1) or (EHJ92037_1 and EHJ92038_1 and EHJ93626_1 and EHJ93627_1 and EHJ93628_1)

15. L Histidinylglycine  His Gly  transport via ABC system  periplasm
   ATP [cytosol] + H2O [cytosol] + L histidinylglycine [periplasm] => ADP [cytosol] + H+ [cytosol] + L histidinylglycine [cytosol] + Phosphate [cytosol]
   Genes: (EHJ92037_1 and EHJ92038_1 and EHJ93627_1 and EHJ93628_1) or (EHJ92037_1 and EHJ92038_1 and EHJ93626_1 and EHJ93627_1 and EHJ93628_1)

16. L Histidinylhistidine  His His  transport via ABC system  periplasm
   ATP [cytosol] + H2O [cytosol] + L histidinylhistidine [periplasm] => ADP [cytosol] + H+ [cytosol] + L histidinylhistidine [cytosol] + Phosphate [cytosol]
   Genes: (EHJ92037_1 and EHJ92038_1 and EHJ93627_1 and EHJ93628_1) or (EHJ92037_1 and EHJ92038_1 and EHJ93626_1 and EHJ93627_1 and EHJ93628_1)

17. L leucylleucine  leuleu  transport via ABC system  periplasm
   ATP [cytosol] + H2O [cytosol] + Leucylleucine [periplasm] => ADP [cytosol] + H+ [cytosol] + Leucylleucine [cytosol] + Phosphate [cytosol]
   Genes: (EHJ92037_1 and EHJ92038_1 and EHJ93627_1 and EHJ93628_1) or (EHJ92037_1 and EHJ92038_1 and EHJ93626_1 and EHJ93627_1 and EHJ93628_1)

18. Phenylacetaldehyde transport via ABC system  periplasm
   ATP [cytosol] + H2O [cytosol] + Phenylacetaldehyde [periplasm] => ADP [cytosol] + H+ [cytosol] + Phenylacetaldehyde [cytosol] + Phosphate [cytosol]
   Genes: EHJ94604_1 or EHJ94612_1

19. Phenylethylethanol abc transporter
   ATP [cytosol] + H2O [cytosol] + Phenylethyl alcohol [periplasm] => ADP [cytosol] + H+ [cytosol] + Phenylethyl alcohol [cytosol] + Phosphate [cytosol]
   Genes: EHJ94604_1

20. Phenyl ethylamine transport via ABC system  periplasm
   ATP [cytosol] + H2O [cytosol] + Phenethylamine [periplasm] => ADP [cytosol] + H+ [cytosol] + Phenethylamine [cytosol] + Phosphate [cytosol]
   Genes: EHJ94612_1

21. Phosphate transport via ABC system  uptake  periplasm
   ATP [cytosol] + H2O [cytosol] + Diphosphate [periplasm] => ADP [cytosol] + H+ [cytosol] + Phosphate [cytosol] + Diphosphate [cytosol]
   Genes: EHJ94351_1 and EHJ94352_1 and EHJ94353_1 and EHJ94354_1

22. Siroheme transport via ABC system  periplasm to cytosol
   ATP [cytosol] + H2O [cytosol] + Siroheme [periplasm] => ADP [cytosol] + H+ [cytosol] + Phosphate [cytosol] + Siroheme [cytosol]
   Genes: EHJ92110_1 and EHJ93990_1 and EHJ94654_1 and EHJ94657_1

23. Urea transport via ABC system (periplasm)
   ATP [cytosol] + H2O [cytosol] + Urea [periplasm] => ADP [cytosol] + H+ [cytosol] + Phosphate [cytosol] + Urea [cytosol]
   Genes: (EHJ91145_1 and EHJ94481_1) or (EHJ94477_1 and EHJ94478_1 and EHJ94479_1 and EHJ94480_1 and EHJ94481_1)

Genes: EHJ94855_1, EHJ94856_1, EHJ94857_1, EHJ94858_1, EHJ92037_1, EHJ92038_1, EHJ93627_1, EHJ93628_1, EHJ93626_1, EHJ94604_1, EHJ94612_1, EHJ94351_1, EHJ94352_1, EHJ94353_1, EHJ94354_1, EHJ92110_1, EHJ93990_1, EHJ94654_1, EHJ94657_1, EHJ91145_1, EHJ94481_1, EHJ94477_1, EHJ94478_1, EHJ94479_1, EHJ94480_1